EMBL GEMs Streptococcus intermedius B196: Methylglyoxal Metabolism
Organism: Streptococcus intermedius B196
5 reactions and 5 genes.
The model file names no subsystems; reactions are grouped by the subsystem or pathway that their identifiers have in BiGG, VMH, KEGG or MetaCyc, so a group may be only a fragment of its pathway.

reaction | equation | compartment | EC | gene rule | PMID
Methylglyoxal synthase | Dihydroxyacetone phosphate → Methylglyoxal + Phosphate | cytosol | 4.2.3.3 | DQN42_RS05075 [WP_003076850_1] (can also be spontaneous) | -
Aldose reductase (methylglyoxal) | H+ + Methylglyoxal + NADPH → Acetol + NADP+ | cytosol | 1.1.1.- | WP_080654570.1 | -
D-Lactaldehyde:NAD+ 1-oxidoreductase | H+ + Methylglyoxal + NADH → D-Lactaldehyde + NAD+ | cytosol | 1.1.1.79 | WP_003036129.1 | -
Lactoylglutathione lyase | Reduced glutathione + Methylglyoxal → (R)-S-Lactoylglutathione | cytosol | 4.4.1.5 | WP_021002616.1 | -
Hydroxyacylglutathione hydrolase | H2O + (R)-S-Lactoylglutathione → Reduced glutathione + H+ + D-Lactate | cytosol | 3.1.2.6 | WP_021002933.1 | -

Genes: WP_080654570.1, WP_021002933.1, WP_003036129.1, WP_021002616.1, DQN42_RS05075